Pathway: Metabolic pathways - Listeria ivanovii subsp. ivanovii WSLC 3010 (part 2 of 6)
KEGG pathway lii01100
Organism: Listeria ivanovii subsp. ivanovii WSLC 3010 (Prokaryotes > Bacteria > Bacilli > Listeria)
Genes are placed on KEGG's reference pathway by orthology. The organism may not use every step.

[Glycolysis (Embden-Meyerhof pathway), glucose => pyruvate (module M00001, complete in this genome)]
Step 10: Phosphoenolpyruvate <=> Pyruvate. ATP + Pyruvate <=> ADP + Phosphoenolpyruvate (R00200, EC 2.7.1.40). Catalysed by pyruvate kinase: JL52_07995.

[Lysine biosynthesis, acetyl-DAP pathway, aspartate => lysine (module M00525, complete in this genome)]
Step 1: L-Aspartate <=> 4-Phospho-L-aspartate. ATP + L-Aspartate <=> ADP + 4-Phospho-L-aspartate (R00480, EC 2.7.2.4). Catalysed by aspartate kinase: JL52_06200, JL52_07335, JL52_12080.
Step 2: 4-Phospho-L-aspartate <=> L-Aspartate 4-semialdehyde. L-Aspartate 4-semialdehyde + Orthophosphate + NADP+ <=> 4-Phospho-L-aspartate + NADPH + H+ (R02291, EC 1.2.1.11). Catalysed by aspartate-semialdehyde dehydrogenase: JL52_07340.
Step 3: L-Aspartate 4-semialdehyde <=> (2S,4S)-4-Hydroxy-2,3,4,5-tetrahydrodipicolinate. L-Aspartate 4-semialdehyde + Pyruvate <=> (2S,4S)-4-Hydroxy-2,3,4,5-tetrahydrodipicolinate + H2O (R10147, EC 4.3.3.7). Catalysed by 4-hydroxy-tetrahydrodipicolinate synthase: JL52_07330.
Step 4: (2S,4S)-4-Hydroxy-2,3,4,5-tetrahydrodipicolinate <=> 2,3,4,5-Tetrahydrodipicolinate. 2,3,4,5-Tetrahydrodipicolinate + NAD+ + H2O <=> (2S,4S)-4-Hydroxy-2,3,4,5-tetrahydrodipicolinate + NADH + H+ (R04198, EC 1.17.1.8). Catalysed by 4-hydroxy-tetrahydrodipicolinate reductase: JL52_09950. Alternatively: 2,3,4,5-Tetrahydrodipicolinate + NADP+ + H2O <=> (2S,4S)-4-Hydroxy-2,3,4,5-tetrahydrodipicolinate + NADPH + H+ (R04199, EC 1.17.1.8). Catalysed by 4-hydroxy-tetrahydrodipicolinate reductase: JL52_09950.
Step 5: 2,3,4,5-Tetrahydrodipicolinate <=> N-Acetyl-L-2-amino-6-oxopimelate. 2,3,4,5-Tetrahydrodipicolinate + Acetyl-CoA + H2O <=> N-Acetyl-L-2-amino-6-oxopimelate + CoA (R04364, EC 2.3.1.89). Catalysed by tetrahydrodipicolinate N-acetyltransferase: JL52_05105.
Step 6: N-Acetyl-L-2-amino-6-oxopimelate <=> N6-Acetyl-LL-2,6-diaminoheptanedioate. N6-Acetyl-LL-2,6-diaminoheptanedioate + 2-Oxoglutarate <=> N-Acetyl-L-2-amino-6-oxopimelate + L-Glutamate (R04467, EC 2.6.1.-). Catalysed by aminotransferase: JL52_05080.
Step 7: N6-Acetyl-LL-2,6-diaminoheptanedioate <=> LL-2,6-Diaminoheptanedioate. N6-Acetyl-LL-2,6-diaminoheptanedioate + H2O <=> Acetate + LL-2,6-Diaminoheptanedioate (R02733, EC 3.5.1.47). Catalysed by N-acetyldiaminopimelate deacetylase: JL52_05110.
Step 8: LL-2,6-Diaminoheptanedioate <=> meso-2,6-Diaminoheptanedioate (R02735, EC 5.1.1.7). Catalysed by diaminopimelate epimerase: JL52_10510.
Step 9: meso-2,6-Diaminoheptanedioate <=> L-Lysine. meso-2,6-Diaminoheptanedioate <=> L-Lysine + CO2 (R00451, EC 4.1.1.20). Catalysed by diaminopimelate decarboxylase: JL52_10175.

[Methionine biosynthesis, aspartate => homoserine => methionine (module M00017, complete in this genome)]
Step 1: L-Aspartate <=> 4-Phospho-L-aspartate. Reaction R00480 (JL52_06200, JL52_07335, JL52_12080), as in step 1 of module M00525.
Step 2: 4-Phospho-L-aspartate <=> L-Aspartate 4-semialdehyde. Reaction R02291 (JL52_07340), as in step 2 of module M00525.
Step 3: L-Aspartate 4-semialdehyde <=> L-Homoserine. L-Homoserine + NAD+ <=> L-Aspartate 4-semialdehyde + NADH + H+ (R01773, EC 1.1.1.3). Catalysed by homoserine dehydrogenase: JL52_12950. Alternatively: L-Homoserine + NADP+ <=> L-Aspartate 4-semialdehyde + NADPH + H+ (R01775, EC 1.1.1.3). Catalysed by homoserine dehydrogenase: JL52_12950.
Step 4: L-Homoserine <=> O-Succinyl-L-homoserine. Succinyl-CoA + L-Homoserine <=> CoA + O-Succinyl-L-homoserine (R01777, EC 2.3.1.46). Catalysed by homoserine O-acetyltransferase/O-succinyltransferase: JL52_02895.
Step 5: O-Succinyl-L-homoserine <=> L-Cystathionine. O-Succinyl-L-homoserine + L-Cysteine <=> L-Cystathionine + Succinate (R03260, EC 2.5.1.48). Catalysed by cystathionine gamma-synthase: JL52_08650.
Step 6: From the product of step 3: L-Homoserine <=> O-Phospho-L-homoserine. ATP + L-Homoserine <=> ADP + O-Phospho-L-homoserine (R01771, EC 2.7.1.39). Catalysed by homoserine kinase: JL52_12940.
Step 7: O-Phospho-L-homoserine <=> L-Cystathionine. Reaction R13363. No gene is listed for this step.
Step 8: L-Cystathionine <=> L-Homocysteine. L-Cystathionine + H2O <=> L-Homocysteine + Ammonia + Pyruvate (R01286, EC 4.4.1.13). Catalysed by cysteine-S-conjugate beta-lyase: JL52_08645; cysteine-S-conjugate beta-lyase: JL52_12060.
Step 9: L-Homocysteine <=> L-Methionine. 5-Methyltetrahydrofolate + L-Homocysteine <=> Tetrahydrofolate + L-Methionine (R00946, EC 2.1.1.13). Catalysed by methionine synthase / methylenetetrahydrofolate reductase (NADH): JL52_08640. Alternatively: 5-Methyltetrahydropteroyltri-L-glutamate + L-Homocysteine <=> Tetrahydropteroyltri-L-glutamate + L-Methionine (R04405, EC 2.1.1.14). Catalysed by 5-methyltetrahydropteroyltriglutamate--homocysteine methyltransferase: JL52_08655.

[Menaquinone biosynthesis, chorismate (+ polyprenyl-PP) => menaquinol (module M00116, complete in this genome)]
Step 1: Chorismate <=> Isochorismate (R01717, EC 5.4.4.2). Catalysed by menaquinone-specific isochorismate synthase: JL52_08630.
Step 2: Isochorismate <=> 2-Succinyl-5-enolpyruvyl-6-hydroxy-3-cyclohexene-1-carboxylate. Isochorismate + 2-Oxoglutarate <=> 2-Succinyl-5-enolpyruvyl-6-hydroxy-3-cyclohexene-1-carboxylate + CO2 (R08165, EC 2.2.1.9). Catalysed by 2-succinyl-5-enolpyruvyl-6-hydroxy-3-cyclohexene-1-carboxylate synthase: JL52_08625.
Step 3: 2-Succinyl-5-enolpyruvyl-6-hydroxy-3-cyclohexene-1-carboxylate <=> (1R,6R)-6-Hydroxy-2-succinylcyclohexa-2,4-diene-1-carboxylate. 2-Succinyl-5-enolpyruvyl-6-hydroxy-3-cyclohexene-1-carboxylate <=> (1R,6R)-6-Hydroxy-2-succinylcyclohexa-2,4-diene-1-carboxylate + Pyruvate (R08166, EC 4.2.99.20). Catalysed by 2-succinyl-6-hydroxy-2,4-cyclohexadiene-1-carboxylate synthase: JL52_08620.
Step 4: (1R,6R)-6-Hydroxy-2-succinylcyclohexa-2,4-diene-1-carboxylate <=> 2-Succinylbenzoate. 2-Succinylbenzoate + H2O <=> (1R,6R)-6-Hydroxy-2-succinylcyclohexa-2,4-diene-1-carboxylate (R04031, EC 4.2.1.113). Catalysed by o-succinylbenzoate synthase: JL52_12815.
Step 5: 2-Succinylbenzoate <=> 2-Succinylbenzoyl-CoA. ATP + 2-Succinylbenzoate + CoA <=> AMP + Diphosphate + 2-Succinylbenzoyl-CoA (R04030, EC 6.2.1.26). Catalysed by o-succinylbenzoate---CoA ligase: JL52_08610.
Step 6: 2-Succinylbenzoyl-CoA <=> 1,4-Dihydroxy-2-naphthoyl-CoA. 2-Succinylbenzoyl-CoA <=> 1,4-Dihydroxy-2-naphthoyl-CoA + H2O (R07263, EC 4.1.3.36). Catalysed by naphthoate synthase: JL52_08615.
Step 7: 1,4-Dihydroxy-2-naphthoyl-CoA <=> 1,4-Dihydroxy-2-naphthoate. 1,4-Dihydroxy-2-naphthoyl-CoA + H2O <=> 1,4-Dihydroxy-2-naphthoate + CoA (R07262, EC 3.1.2.28). Catalysed by 1,4-dihydroxy-2-naphthoyl-CoA hydrolase: JL52_12130.
Step 8: 1,4-Dihydroxy-2-naphthoate + all-trans-Polyprenyl diphosphate <=> Demethylmenaquinol. all-trans-Polyprenyl diphosphate + 1,4-Dihydroxy-2-naphthoate <=> Demethylmenaquinol + Diphosphate + CO2 (R10757, EC 2.5.1.74). Catalysed by 1,4-dihydroxy-2-naphthoate polyprenyltransferase: JL52_08635.
Step 9: Demethylmenaquinol <=> Menaquinol. Demethylmenaquinol + S-Adenosyl-L-methionine <=> Menaquinol + S-Adenosyl-L-homocysteine (R09736, EC 2.1.1.163). Catalysed by demethylmenaquinone methyltransferase / 2-methoxy-6-polyprenyl-1,4-benzoquinol methylase: JL52_10070.

[Heme biosynthesis, bacteria, glutamyl-tRNA => coproporphyrin III => heme (module M00926, complete in this genome)]
Step 1: L-Glutamyl-tRNA(Glu) <=> (S)-4-Amino-5-oxopentanoate. L-Glutamyl-tRNA(Glu) + NADPH + H+ <=> (S)-4-Amino-5-oxopentanoate + tRNA(Glu) + NADP+ (R04109, EC 1.2.1.70). Catalysed by glutamyl-tRNA reductase: JL52_07930.
Step 2: (S)-4-Amino-5-oxopentanoate <=> 5-Aminolevulinate. 5-Aminolevulinate <=> (S)-4-Amino-5-oxopentanoate (R02272, EC 5.4.3.8). Catalysed by glutamate-1-semialdehyde 2,1-aminomutase: JL52_07910, JL52_08795.
Step 3: 5-Aminolevulinate <=> Porphobilinogen. 2 5-Aminolevulinate <=> Porphobilinogen + 2 H2O (R00036, EC 4.2.1.24). Catalysed by porphobilinogen synthase: JL52_07915.
Step 4: Porphobilinogen <=> Hydroxymethylbilane. 4 Porphobilinogen + H2O <=> Hydroxymethylbilane + 4 Ammonia (R00084, EC 2.5.1.61). Catalysed by hydroxymethylbilane synthase: JL52_07925.
Step 5: Hydroxymethylbilane <=> Uroporphyrinogen III. Hydroxymethylbilane <=> Uroporphyrinogen III + H2O (R03165, EC 4.2.1.75). Catalysed by uroporphyrinogen-III synthase: JL52_07920; uroporphyrinogen III methyltransferase / synthase: JL52_05995.
Step 6: Uroporphyrinogen III <=> Coproporphyrinogen III. Uroporphyrinogen III <=> Coproporphyrinogen III + 4 CO2 (R03197, EC 4.1.1.37). Catalysed by uroporphyrinogen decarboxylase: JL52_11545.
Step 7: Coproporphyrinogen III <=> Coproporphyrin III. Coproporphyrinogen III + 3 Oxygen <=> Coproporphyrin III + 3 Hydrogen peroxide (R04178, EC 1.3.3.15). Catalysed by protoporphyrinogen/coproporphyrinogen III oxidase: JL52_04425.
Step 8: Coproporphyrin III <=> Fe-coproporphyrin III. Fe-coproporphyrin III + 2 H+ <=> Coproporphyrin III + Fe2+ (R11329, EC 4.99.1.9). Catalysed by protoporphyrin/coproporphyrin ferrochelatase: JL52_11540.
Step 9: Fe-coproporphyrin III <=> Heme. Fe-coproporphyrin III + 2 Hydrogen peroxide <=> Heme + 2 CO2 + 4 H2O (R11522, EC 1.3.98.5). Catalysed by hydrogen peroxide-dependent heme synthase: JL52_11045.

[Deoxyribonucleotide biosynthesis, ADP/GDP/CDP/UDP => dATP/dGTP/dCTP/dUTP (module M00053, complete in this genome)]
Step 1: ADP <=> dADP. dADP + Thioredoxin disulfide + H2O <=> Thioredoxin + ADP (R02017, EC 1.17.4.1). Catalysed by ribonucleoside-diphosphate reductase alpha chain: JL52_11275; ribonucleoside-diphosphate reductase beta chain: JL52_11270.
Step 2: dADP <=> dATP. ATP + dADP <=> ADP + dATP (R01137, EC 2.7.4.6). Catalysed by nucleoside-diphosphate kinase: JL52_10060.
Step 3: New starting compound: GDP <=> dGDP. dGDP + Thioredoxin disulfide + H2O <=> GDP + Thioredoxin (R02019, EC 1.17.4.1). Catalysed by ribonucleoside-diphosphate reductase alpha chain: JL52_11275; ribonucleoside-diphosphate reductase beta chain: JL52_11270.
Step 4: dGDP <=> dGTP. ATP + dGDP <=> ADP + dGTP (R01857, EC 2.7.4.6). Catalysed by nucleoside-diphosphate kinase: JL52_10060.
Step 5: New starting compound: CDP <=> dCDP. dCDP + Thioredoxin disulfide + H2O <=> Thioredoxin + CDP (R02024, EC 1.17.4.1). Catalysed by ribonucleoside-diphosphate reductase alpha chain: JL52_11275; ribonucleoside-diphosphate reductase beta chain: JL52_11270.
Step 6: dCDP <=> dCTP. ATP + dCDP <=> ADP + dCTP (R02326, EC 2.7.4.6). Catalysed by nucleoside-diphosphate kinase: JL52_10060.
Step 7: New starting compound: UDP <=> dUDP. dUDP + Thioredoxin disulfide + H2O <=> Thioredoxin + UDP (R02018, EC 1.17.4.1). Catalysed by ribonucleoside-diphosphate reductase alpha chain: JL52_11275; ribonucleoside-diphosphate reductase beta chain: JL52_11270.
Step 8: dUDP <=> dUTP. ATP + dUDP <=> ADP + dUTP (R02331, EC 2.7.4.6). Catalysed by nucleoside-diphosphate kinase: JL52_10060.

[Shikimate pathway, phosphoenolpyruvate + erythrose-4P => chorismate (module M00022, complete in this genome)]
Step 1: Phosphoenolpyruvate + D-Erythrose 4-phosphate <=> 2-Dehydro-3-deoxy-D-arabino-heptonate 7-phosphate. Phosphoenolpyruvate + D-Erythrose 4-phosphate + H2O <=> 2-Dehydro-3-deoxy-D-arabino-heptonate 7-phosphate + Orthophosphate (R01826, EC 2.5.1.54). Catalysed by 3-deoxy-7-phosphoheptulonate synthase / chorismate mutase: JL52_08155.
Step 2: 2-Dehydro-3-deoxy-D-arabino-heptonate 7-phosphate <=> 3-Dehydroquinate. 2-Dehydro-3-deoxy-D-arabino-heptonate 7-phosphate <=> 3-Dehydroquinate + Orthophosphate (R03083, EC 4.2.3.4). Catalysed by 3-dehydroquinate synthase: JL52_10050.
Step 3: 3-Dehydroquinate <=> 3-Dehydroshikimate. 3-Dehydroquinate <=> 3-Dehydroshikimate + H2O (R03084, EC 4.2.1.10). Catalysed by 3-dehydroquinate dehydratase I: JL52_02315.
Step 4: 3-Dehydroshikimate <=> Shikimate. Shikimate + NADP+ <=> 3-Dehydroshikimate + NADPH + H+ (R02413, EC 1.1.1.25). Catalysed by shikimate dehydrogenase: JL52_07590.
Step 5: Shikimate <=> Shikimate 3-phosphate. ATP + Shikimate <=> ADP + Shikimate 3-phosphate (R02412, EC 2.7.1.71). Catalysed by shikimate kinase: JL52_09125.
Step 6: Shikimate 3-phosphate <=> 5-O-(1-Carboxyvinyl)-3-phosphoshikimate. Phosphoenolpyruvate + Shikimate 3-phosphate <=> Orthophosphate + 5-O-(1-Carboxyvinyl)-3-phosphoshikimate (R03460, EC 2.5.1.19). Catalysed by 3-phosphoshikimate 1-carboxyvinyltransferase: JL52_10030.
Step 7: 5-O-(1-Carboxyvinyl)-3-phosphoshikimate <=> Chorismate. 5-O-(1-Carboxyvinyl)-3-phosphoshikimate <=> Chorismate + Orthophosphate (R01714, EC 4.2.3.5). Catalysed by chorismate synthase: JL52_10055.

[Citrate cycle, first carbon oxidation, oxaloacetate => 2-oxoglutarate (module M00010, complete in this genome)]
Step 1: Oxaloacetate + Acetyl-CoA <=> Citrate. Citrate + CoA <=> Acetyl-CoA + H2O + Oxaloacetate (R00351, EC 2.3.3.5). Catalysed by 2-methylcitrate synthase: JL52_07980.
Step 2: Citrate <=> Isocitrate. Citrate <=> cis-Aconitate + H2O (R01325, EC 4.2.1.3). Catalysed by aconitate hydratase A / 2-methylisocitrate dehydratase: JL52_08410. Then: Isocitrate <=> cis-Aconitate + H2O (R01900, EC 4.2.1.3). Catalysed by aconitate hydratase A / 2-methylisocitrate dehydratase: JL52_08410. Alternatively: Citrate <=> Isocitrate (R01324, EC 4.2.1.3). Catalysed by aconitate hydratase A / 2-methylisocitrate dehydratase: JL52_08410.
Step 3: Isocitrate <=> 2-Oxoglutarate. Isocitrate + NADP+ <=> Oxalosuccinate + NADPH + H+ (R01899, EC 1.1.1.42). Catalysed by isocitrate dehydrogenase: JL52_07975. Then: Oxalosuccinate <=> 2-Oxoglutarate + CO2 (R00268, EC 1.1.1.42). Catalysed by isocitrate dehydrogenase: JL52_07975. Alternatively: Isocitrate + NADP+ <=> 2-Oxoglutarate + CO2 + NADPH + H+ (R00267, EC 1.1.1.42). Catalysed by isocitrate dehydrogenase: JL52_07975.

[UDP-MurNAc biosynthesis, Fru-6P => UDP-MurNAc (module M00995, complete in this genome)]
Step 1: D-Fructose 6-phosphate <=> D-Glucosamine 6-phosphate. L-Glutamine + D-Fructose 6-phosphate <=> L-Glutamate + D-Glucosamine 6-phosphate (R00768, EC 2.6.1.16). Catalysed by glutamine---fructose-6-phosphate transaminase (isomerizing): JL52_03635.
Step 2: D-Glucosamine 6-phosphate <=> alpha-D-Glucosamine 1-phosphate. alpha-D-Glucosamine 1-phosphate <=> D-Glucosamine 6-phosphate (R02060, EC 5.4.2.10). Catalysed by phosphoglucosamine mutase: JL52_11070.
Step 3: alpha-D-Glucosamine 1-phosphate <=> N-Acetyl-alpha-D-glucosamine 1-phosphate. Acetyl-CoA + alpha-D-Glucosamine 1-phosphate <=> CoA + N-Acetyl-alpha-D-glucosamine 1-phosphate (R05332, EC 2.3.1.157). Catalysed by bifunctional UDP-N-acetylglucosamine pyrophosphorylase / glucosamine-1-phosphate N-acetyltransferase: glmU (JL52_01105).
Step 4: N-Acetyl-alpha-D-glucosamine 1-phosphate <=> UDP-N-acetyl-alpha-D-glucosamine. UTP + N-Acetyl-alpha-D-glucosamine 1-phosphate <=> Diphosphate + UDP-N-acetyl-alpha-D-glucosamine (R00416, EC 2.7.7.23). Catalysed by bifunctional UDP-N-acetylglucosamine pyrophosphorylase / glucosamine-1-phosphate N-acetyltransferase: glmU.
Step 5: UDP-N-acetyl-alpha-D-glucosamine <=> UDP-N-acetyl-3-(1-carboxyvinyl)-D-glucosamine. Phosphoenolpyruvate + UDP-N-acetyl-alpha-D-glucosamine <=> UDP-N-acetyl-3-(1-carboxyvinyl)-D-glucosamine + Orthophosphate (R00660, EC 2.5.1.7). Catalysed by UDP-N-acetylglucosamine 1-carboxyvinyltransferase: JL52_12845, JL52_12995.
Step 6: UDP-N-acetyl-3-(1-carboxyvinyl)-D-glucosamine <=> UDP-N-acetylmuramate. UDP-N-acetylmuramate + NAD+ <=> UDP-N-acetyl-3-(1-carboxyvinyl)-D-glucosamine + NADH + H+ (R03191, EC 1.3.1.98). Catalysed by UDP-N-acetylmuramate dehydrogenase: murB (JL52_07255). Alternatively: UDP-N-acetylmuramate + NADP+ <=> UDP-N-acetyl-3-(1-carboxyvinyl)-D-glucosamine + NADPH + H+ (R03192, EC 1.3.1.98). Catalysed by UDP-N-acetylmuramate dehydrogenase: murB.

[Tryptophan biosynthesis, chorismate => tryptophan (module M00023, complete in this genome)]
Step 1: Chorismate <=> Anthranilate. Chorismate + Ammonia <=> Anthranilate + Pyruvate + H2O (R00985, EC 4.1.3.27). Catalysed by anthranilate synthase component I: JL52_08370; anthranilate synthase component II: JL52_08365. Alternatively: Chorismate + L-Glutamine <=> Anthranilate + Pyruvate + L-Glutamate (R00986, EC 4.1.3.27). Catalysed by anthranilate synthase component I: JL52_08370; anthranilate synthase component II: JL52_08365.
Step 2: Anthranilate <=> N-(5-Phospho-D-ribosyl)anthranilate. N-(5-Phospho-D-ribosyl)anthranilate + Diphosphate <=> Anthranilate + 5-Phospho-alpha-D-ribose 1-diphosphate (R01073, EC 2.4.2.18). Catalysed by anthranilate phosphoribosyltransferase: JL52_08360.
Step 3: N-(5-Phospho-D-ribosyl)anthranilate <=> 1-(2-Carboxyphenylamino)-1-deoxy-D-ribulose 5-phosphate (R03509, EC 5.3.1.24). Catalysed by phosphoribosylanthranilate isomerase: JL52_08350.
Step 4: 1-(2-Carboxyphenylamino)-1-deoxy-D-ribulose 5-phosphate <=> Indoleglycerol phosphate. 1-(2-Carboxyphenylamino)-1-deoxy-D-ribulose 5-phosphate <=> Indoleglycerol phosphate + CO2 + H2O (R03508, EC 4.1.1.48). Catalysed by indole-3-glycerol phosphate synthase: JL52_08355.
Step 5: Indoleglycerol phosphate <=> L-Tryptophan. L-Serine + Indoleglycerol phosphate <=> L-Tryptophan + D-Glyceraldehyde 3-phosphate + H2O (R02722, EC 4.2.1.20). Catalysed by tryptophan synthase alpha chain: JL52_08340; tryptophan synthase beta chain: JL52_08345.

[Pyrimidine deoxyribonucleotide biosynthesis, UDP => dTTP (module M00938, complete in this genome)]
Step 1: UDP <=> dUDP. Reaction R02018 (JL52_11275, JL52_11270), as in step 7 of module M00053.
Step 2: dUDP <=> dUTP. Reaction R02331 (JL52_10060), as in step 8 of module M00053.
Step 3: dUTP <=> dUMP. dUTP + H2O <=> dUMP + Diphosphate (R02100, EC 3.6.1.23). Catalysed by dUTP diphosphatase: JL52_08830.
Step 4: dUMP <=> dTMP. dUMP + 5,10-Methylenetetrahydrofolate <=> Dihydrofolate + dTMP (R02101, EC 2.1.1.45). Catalysed by thymidylate synthase: JL52_09770.
Step 5: dTMP <=> dTDP. ATP + dTMP <=> ADP + dTDP (R02094, EC 2.7.4.9). Catalysed by dTMP kinase: JL52_13790.
Step 6: dTDP <=> dTTP. ATP + dTDP <=> ADP + dTTP (R02093, EC 2.7.4.6). Catalysed by nucleoside-diphosphate kinase: JL52_10060.

[Ornithine biosynthesis, glutamate => ornithine (module M00028, complete in this genome)]
Step 1: L-Glutamate <=> N-Acetyl-L-glutamate. Acetyl-CoA + L-Glutamate <=> CoA + N-Acetyl-L-glutamate (R00259, EC 2.3.1.1). Catalysed by glutamate N-acetyltransferase / amino-acid N-acetyltransferase: JL52_08100.
Step 2: N-Acetyl-L-glutamate <=> N-Acetyl-L-glutamate 5-phosphate. ATP + N-Acetyl-L-glutamate <=> ADP + N-Acetyl-L-glutamate 5-phosphate (R02649, EC 2.7.2.8). Catalysed by acetylglutamate kinase: JL52_08095.
Step 3: N-Acetyl-L-glutamate 5-phosphate <=> N-Acetyl-L-glutamate 5-semialdehyde. N-Acetyl-L-glutamate 5-semialdehyde + Orthophosphate + NADP+ <=> N-Acetyl-L-glutamate 5-phosphate + NADPH + H+ (R03443, EC 1.2.1.38). Catalysed by N-acetyl-gamma-glutamyl-phosphate reductase: JL52_08105.
Step 4: N-Acetyl-L-glutamate 5-semialdehyde <=> N-Acetylornithine. N-Acetylornithine + 2-Oxoglutarate <=> N-Acetyl-L-glutamate 5-semialdehyde + L-Glutamate (R02283, EC 2.6.1.11). Catalysed by acetylornithine/N-succinyldiaminopimelate aminotransferase: argD (JL52_08090).
Step 5: N-Acetylornithine <=> L-Ornithine. N-Acetylornithine + L-Glutamate <=> L-Ornithine + N-Acetyl-L-glutamate (R02282, EC 2.3.1.35). Catalysed by glutamate N-acetyltransferase / amino-acid N-acetyltransferase: JL52_08100.

[Guanine ribonucleotide biosynthesis, IMP => GDP,GTP (module M00050, complete in this genome)]
Step 1: IMP <=> Xanthosine 5'-phosphate. IMP + NAD+ + H2O <=> Xanthosine 5'-phosphate + NADH + H+ (R01130, EC 1.1.1.205). Catalysed by IMP dehydrogenase: JL52_00830, JL52_14260.
Step 2: Xanthosine 5'-phosphate <=> GMP. ATP + Xanthosine 5'-phosphate + Ammonia <=> AMP + Diphosphate + GMP (R01230, EC 6.3.5.2). Catalysed by GMP synthase (glutamine-hydrolysing): JL52_05510. Alternatively: ATP + Xanthosine 5'-phosphate + L-Glutamine + H2O <=> AMP + Diphosphate + GMP + L-Glutamate (R01231, EC 6.3.5.2). Catalysed by GMP synthase (glutamine-hydrolysing): JL52_05510.
Step 3: GMP <=> GDP. ATP + GMP <=> ADP + GDP (R00332, EC 2.7.4.8). Catalysed by guanylate kinase: JL52_09525.
Step 4: GDP <=> GTP. ATP + GDP <=> ADP + GTP (R00330, EC 2.7.4.6). Catalysed by nucleoside-diphosphate kinase: JL52_10060.

[Pyrimidine ribonucleotide biosynthesis, UMP => UDP/UTP,CDP/CTP (module M00052, complete in this genome)]
Step 1: UMP <=> UDP. ATP + UMP <=> ADP + UDP (R00158, EC 2.7.4.22). Catalysed by uridylate kinase: pyrH (JL52_06675).
Step 2: UDP <=> UTP. ATP + UDP <=> ADP + UTP (R00156, EC 2.7.4.6). Catalysed by nucleoside-diphosphate kinase: JL52_10060.
Step 3: UTP <=> CTP. ATP + UTP + Ammonia <=> ADP + Orthophosphate + CTP (R00571, EC 6.3.4.2). Catalysed by CTP synthase: JL52_13025. Alternatively: ATP + UTP + L-Glutamine + H2O <=> ADP + Orthophosphate + CTP + L-Glutamate (R00573, EC 6.3.4.2). Catalysed by CTP synthase: JL52_13025.
Step 4: CTP <=> CDP. ATP + CDP <=> ADP + CTP (R00570, EC 2.7.4.6). Catalysed by nucleoside-diphosphate kinase: JL52_10060.

[NAD biosynthesis, aspartate => quinolinate => NAD (module M00115, complete in this genome)]
Step 1: L-Aspartate <=> Iminoaspartate. L-Aspartate + Oxygen <=> Iminoaspartate + Hydrogen peroxide (R00481, EC 1.4.3.16). Catalysed by L-aspartate oxidase: JL52_10535.
Step 2: Iminoaspartate <=> Quinolinate. Quinolinate + 2 H2O + Orthophosphate <=> Iminoaspartate + Glycerone phosphate (R04292, EC 2.5.1.72). Catalysed by quinolinate synthase: JL52_10545.
Step 3: Quinolinate <=> Nicotinate D-ribonucleotide. Nicotinate D-ribonucleotide + Diphosphate + CO2 <=> Quinolinate + 5-Phospho-alpha-D-ribose 1-diphosphate (R03348, EC 2.4.2.19). Catalysed by nicotinate-nucleotide pyrophosphorylase (carboxylating): JL52_10540.
Step 4: Nicotinate D-ribonucleotide <=> Deamino-NAD+. ATP + Nicotinate D-ribonucleotide <=> Diphosphate + Deamino-NAD+ (R03005, EC 2.7.7.18). Catalysed by nicotinate-nucleotide adenylyltransferase: JL52_07580.
Step 5: Deamino-NAD+ <=> NAD+. ATP + Deamino-NAD+ + Ammonia <=> AMP + Diphosphate + NAD+ (R00189, EC 6.3.1.5). Catalysed by NAD+ synthase: nadE (JL52_05495).

[Pantothenate biosynthesis, valine/L-aspartate => pantothenate (module M00119, complete in this genome)]
Step 1: L-Valine <=> 3-Methyl-2-oxobutanoic acid. Reaction R01214 (JL52_04950), as in step 5 of module M00019.
Step 2: 3-Methyl-2-oxobutanoic acid <=> 2-Dehydropantoate. 5,10-Methylenetetrahydrofolate + 3-Methyl-2-oxobutanoic acid + H2O <=> Tetrahydrofolate + 2-Dehydropantoate (R01226, EC 2.1.2.11). Catalysed by 3-methyl-2-oxobutanoate hydroxymethyltransferase: JL52_09925.
Step 3: 2-Dehydropantoate <=> (R)-Pantoate. (R)-Pantoate + NADP+ <=> 2-Dehydropantoate + NADPH + H+ (R02472, EC 1.1.1.169). Catalysed by 2-dehydropantoate 2-reductase: JL52_10640.
Step 4: New starting compound: L-Aspartate <=> beta-Alanine. L-Aspartate <=> beta-Alanine + CO2 (R00489, EC 4.1.1.11, 4.1.1.15). Catalysed by aspartate 1-decarboxylase: JL52_09915; glutamate decarboxylase: JL52_11935, JL52_12360.
Step 5: (R)-Pantoate + beta-Alanine <=> Pantothenate. ATP + (R)-Pantoate + beta-Alanine <=> AMP + Diphosphate + Pantothenate (R02473, EC 6.3.2.1). Catalysed by pantoate--beta-alanine ligase: JL52_09920.

[Coenzyme A biosynthesis, pantothenate => CoA (module M00120, complete in this genome)]
Step 1: Pantothenate <=> D-4'-Phosphopantothenate. ATP + Pantothenate <=> ADP + D-4'-Phosphopantothenate (R03018, EC 2.7.1.33). Catalysed by type I pantothenate kinase: JL52_04635; type III pantothenate kinase: JL52_01225.
Step 2: D-4'-Phosphopantothenate <=> (R)-4'-Phosphopantothenoyl-L-cysteine. CTP + D-4'-Phosphopantothenate + L-Cysteine <=> CMP + Diphosphate + (R)-4'-Phosphopantothenoyl-L-cysteine (R04231, EC 6.3.2.5). Catalysed by phosphopantothenoylcysteine decarboxylase / phosphopantothenate---cysteine ligase: JL52_09515.
Step 3: (R)-4'-Phosphopantothenoyl-L-cysteine <=> Pantetheine 4'-phosphate. (R)-4'-Phosphopantothenoyl-L-cysteine <=> Pantetheine 4'-phosphate + CO2 (R03269, EC 4.1.1.36). Catalysed by phosphopantothenoylcysteine decarboxylase / phosphopantothenate---cysteine ligase: JL52_09515.
Step 4: Pantetheine 4'-phosphate <=> Dephospho-CoA. ATP + Pantetheine 4'-phosphate <=> Diphosphate + Dephospho-CoA (R03035, EC 2.7.7.3). Catalysed by pantetheine-phosphate adenylyltransferase: coaD (JL52_10670).
Step 5: Dephospho-CoA <=> CoA. ATP + Dephospho-CoA <=> ADP + CoA (R00130, EC 2.7.1.24). Catalysed by dephospho-CoA kinase: JL52_07960.

[Molybdenum cofactor biosynthesis, GTP => molybdenum cofactor (module M00880, complete in this genome)]
Step 1: GTP <=> (8S)-3',8-Cyclo-7,8-dihydroguanosine 5'-triphosphate. GTP + S-Adenosyl-L-methionine + Reduced acceptor <=> (8S)-3',8-Cyclo-7,8-dihydroguanosine 5'-triphosphate + 5'-Deoxyadenosine + L-Methionine + Acceptor (R09394, EC 4.1.99.22). Catalysed by GTP 3',8-cyclase: JL52_05285.
Step 2: (8S)-3',8-Cyclo-7,8-dihydroguanosine 5'-triphosphate <=> Precursor Z. (8S)-3',8-Cyclo-7,8-dihydroguanosine 5'-triphosphate + H2O <=> Precursor Z + Diphosphate (R11372, EC 4.6.1.17). Catalysed by cyclic pyranopterin monophosphate synthase: moaC (JL52_05280).
Step 3: Precursor Z <=> Molybdopterin. Precursor Z + 2 Thiocarboxy-[sulfur-carrier protein] <=> Molybdopterin + 2 Sulfur-carrier protein (R09395, EC 2.8.1.12). Catalysed by molybdopterin synthase catalytic subunit: JL52_05270.
Step 4: Molybdopterin <=> Adenylated molybdopterin. ATP + Molybdopterin <=> Diphosphate + Adenylated molybdopterin (R09726, EC 2.7.7.75). Catalysed by molybdopterin adenylyltransferase: JL52_05290.
Step 5: Adenylated molybdopterin <=> Molybdoenzyme molybdenum cofactor. Adenylated molybdopterin + Molybdate <=> Molybdoenzyme molybdenum cofactor + AMP + H2O (R09735, EC 2.10.1.1). Catalysed by molybdopterin molybdotransferase: JL52_05260.

[Adenine ribonucleotide biosynthesis, IMP => ADP,ATP (module M00049, complete in this genome)]
Step 1: IMP <=> N6-(1,2-Dicarboxyethyl)-AMP. GTP + IMP + L-Aspartate <=> GDP + Orthophosphate + N6-(1,2-Dicarboxyethyl)-AMP (R01135, EC 6.3.4.4). Catalysed by adenylosuccinate synthase: JL52_00515.
Step 2: N6-(1,2-Dicarboxyethyl)-AMP <=> AMP. N6-(1,2-Dicarboxyethyl)-AMP <=> Fumarate + AMP (R01083, EC 4.3.2.2). Catalysed by adenylosuccinate lyase: JL52_09245.
Step 3: AMP <=> ADP. ATP + AMP <=> 2 ADP (R00127, EC 2.7.4.3). Catalysed by adenylate kinase: JL52_13315.
Step 4: ADP <=> ATP. ATP + NDP <=> ADP + Nucleoside triphosphate (R00331, EC 2.7.4.6). Catalysed by nucleoside-diphosphate kinase: JL52_10060.

[C1-unit interconversion, prokaryotes (module M00140, complete in this genome)]
Step 1: Tetrahydrofolate <=> 5,10-Methylenetetrahydrofolate. 5,10-Methylenetetrahydrofolate + Glycine + H2O <=> Tetrahydrofolate + L-Serine (R00945, EC 2.1.2.1). Catalysed by glycine hydroxymethyltransferase: JL52_12910.
Step 2: 5,10-Methylenetetrahydrofolate <=> 5,10-Methenyltetrahydrofolate. 5,10-Methylenetetrahydrofolate + NADP+ <=> 5,10-Methenyltetrahydrofolate + NADPH (R01220, EC 1.5.1.5). Catalysed by methylenetetrahydrofolate dehydrogenase (NADP+) / methenyltetrahydrofolate cyclohydrolase: JL52_06910.
Step 3: 5,10-Methenyltetrahydrofolate <=> 10-Formyltetrahydrofolate. 5,10-Methenyltetrahydrofolate + H2O <=> 10-Formyltetrahydrofolate + H+ (R01655, EC 3.5.4.9). Catalysed by methylenetetrahydrofolate dehydrogenase (NADP+) / methenyltetrahydrofolate cyclohydrolase: JL52_06910.
Step 4: 10-Formyltetrahydrofolate <=> Tetrahydrofolate. Tetrahydrofolate + Formate + ATP <=> ADP + Orthophosphate + 10-Formyltetrahydrofolate (R00943, EC 6.3.4.3). Catalysed by formate--tetrahydrofolate ligase: JL52_09780.

[Glycine cleavage system (module M00621, complete in this genome)]
Step 1: Glycine + Lipoylprotein <=> [Protein]-S8-aminomethyldihydrolipoyllysine + CO2 (R03425, EC 1.4.4.2). Catalysed by glycine cleavage system P protein (glycine dehydrogenase) subunit 1: JL52_06855; glycine cleavage system P protein (glycine dehydrogenase) subunit 2: JL52_06860.
Step 2: [Protein]-S8-aminomethyldihydrolipoyllysine + Tetrahydrofolate <=> Dihydrolipoylprotein + 5,10-Methylenetetrahydrofolate + Ammonia (R04125, EC 2.1.2.10). Catalysed by glycine cleavage system T protein (aminomethyltransferase): JL52_06850.
Step 3: Dihydrolipoylprotein <=> Lipoylprotein. Dihydrolipoylprotein + NAD+ <=> Lipoylprotein + NADH + H+ (R03815, EC 1.8.1.4). Catalysed by dihydrolipoyl dehydrogenase: JL52_05325, JL52_06965.
Step 4: From the substrate of step 2: Glycine + Tetrahydrofolate <=> Ammonia + 5,10-Methylenetetrahydrofolate. Glycine + Tetrahydrofolate + NAD+ <=> 5,10-Methylenetetrahydrofolate + Ammonia + CO2 + NADH + H+ (R01221, EC 1.4.1.27). Catalysed by glycine cleavage system P protein (glycine dehydrogenase) subunit 1: JL52_06855; glycine cleavage system P protein (glycine dehydrogenase) subunit 2: JL52_06860; dihydrolipoyl dehydrogenase: JL52_05325, JL52_06965; glycine cleavage system T protein (aminomethyltransferase): JL52_06850; glycine cleavage system H protein: JL52_12315.

[Leucine biosynthesis, 2-oxoisovalerate => 2-oxoisocaproate (module M00432, complete in this genome)]
Step 1: 3-Methyl-2-oxobutanoic acid + Acetyl-CoA <=> alpha-Isopropylmalate. alpha-Isopropylmalate + CoA <=> Acetyl-CoA + 3-Methyl-2-oxobutanoic acid + H2O (R01213, EC 2.3.3.13). Catalysed by 2-isopropylmalate synthase: JL52_10355.
Step 2: alpha-Isopropylmalate => (2R,3S)-3-Isopropylmalate. alpha-Isopropylmalate <=> 2-Isopropylmaleate + H2O (R03968, EC 4.2.1.33). Catalysed by 3-isopropylmalate/(R)-2-methylmalate dehydratase large subunit: JL52_10365; 3-isopropylmalate/(R)-2-methylmalate dehydratase small subunit: leuD (JL52_10370). Then: (2R,3S)-3-Isopropylmalate <=> 2-Isopropylmaleate + H2O (R04001, EC 4.2.1.33). Catalysed by 3-isopropylmalate/(R)-2-methylmalate dehydratase large subunit: JL52_10365; 3-isopropylmalate/(R)-2-methylmalate dehydratase small subunit: leuD.
Step 3: (2R,3S)-3-Isopropylmalate <=> 4-Methyl-2-oxopentanoate. (2R,3S)-3-Isopropylmalate + NAD+ <=> (2S)-2-Isopropyl-3-oxosuccinate + NADH + H+ (R04426, EC 1.1.1.85). Catalysed by 3-isopropylmalate dehydrogenase: JL52_10360. Then: 4-Methyl-2-oxopentanoate + CO2 <=> (2S)-2-Isopropyl-3-oxosuccinate (R01652). Non-enzymatic.

[Fatty acid biosynthesis, initiation (module M00082, complete in this genome)]
Step 1: Acetyl-CoA <=> Malonyl-CoA. ATP + Acetyl-CoA + HCO3- <=> ADP + Orthophosphate + Malonyl-CoA (R00742, EC 6.4.1.2). Catalysed by acetyl-CoA carboxylase, biotin carboxylase subunit: JL52_06895; acetyl-CoA carboxylase carboxyl transferase subunit alpha: JL52_08005; acetyl-CoA carboxylase carboxyl transferase subunit beta: JL52_08010; acetyl-CoA carboxylase biotin carboxyl carrier protein: JL52_06890.
Step 2: Malonyl-CoA <=> Malonyl-[acyl-carrier protein]. Malonyl-CoA + Acyl-carrier protein <=> CoA + Malonyl-[acyl-carrier protein] (R01626, EC 2.3.1.39). Catalysed by [acyl-carrier-protein] S-malonyltransferase: JL52_09430.
Step 3: From the substrate of step 1: Acetyl-CoA <=> Acetyl-[acyl-carrier protein]. Reaction R01624. No gene is listed for this step.
Step 4: Acetyl-[acyl-carrier protein] + Malonyl-[acyl-carrier protein] <=> Acetoacetyl-[acp]. Reaction R04355 (JL52_11490), as in step 1 of module M00083.
Alternative to steps 3-4: Acetyl-CoA + Malonyl-[acyl-carrier protein] <=> Acetoacetyl-[acp]. Acetyl-CoA + Malonyl-[acyl-carrier protein] <=> Acetoacetyl-[acp] + CoA + CO2 (R10707, EC 2.3.1.180). Catalysed by 3-oxoacyl-[acyl-carrier-protein] synthase III: JL52_11495.
